Fatty acid oxidation in Homo sapiens (part 6 of 9)
Subsystem of ecModel_batch (SysBioChalmers/EnzymeConstrained_humanModels), a genome-scale metabolic model of Homo sapiens. It holds 1451 reactions and 73 genes.

reaction | equation | compartment | EC | gene rule | PMID
Fatty Acid Beta Oxidation (C18:4->C16:4), Peroxisomal (No1) | CoA [peroxisome] + H2O [peroxisome] + NAD+ [peroxisome] + O2 [peroxisome] + (6Z,9Z,12Z,15Z)-octadecatetraenoyl-CoA [peroxisome] + 1.5288e-07 prot_Q08426 [extracellular] + 1.5288e-07 prot_Q15067 [extracellular] + 1.5288e-07 prot_P09110 [extracellular] + 1.5288e-07 prot_P51659 [extracellular] -> acetyl-CoA [peroxisome] + H+ [peroxisome] + H2O2 [peroxisome] + NADH [peroxisome] + 4,7,10,13-Hexadecatetraenoyl Coenzyme A [peroxisome] | several | - | ACAA1 and EHHADH and HSD17B4 and ACOX1 | -
Fatty Acid Beta Oxidation (C16:4->C16:5), Peroxisomal (No1) | O2 [peroxisome] + 4,7,10,13-Hexadecatetraenoyl Coenzyme A [peroxisome] + 12.8601 prot_Q15067 [extracellular] -> H2O2 [peroxisome] + 2,4,7,10,13-Hexadecapentaenoyl Coenzyme A [peroxisome] | several | - | ACOX1 | -
Fatty Acid Beta Oxidation (C16:5->C16:4), Peroxisomal (No1) | H+ [peroxisome] + NADPH [peroxisome] + 2,4,7,10,13-Hexadecapentaenoyl Coenzyme A [peroxisome] + 2.924e-05 prot_Q9NUI1 [extracellular] -> NADP+ [peroxisome] + 3,7,10,13-Hexadecatetraenoyl Coenzyme A [peroxisome] | several | - | DECR2 | -
Isomerization (C16:4), Peroxisomal (arm) | 3,7,10,13-Hexadecatetraenoyl Coenzyme A -> pmet_FAOXC164x | peroxisome | - | EHHADH or ECI2 | -
Isomerization (C16:4), Peroxisomal (No1) | 1.5288e-07 prot_Q08426 [extracellular] + pmet_FAOXC164x [peroxisome] -> 2,7,10,13-Hexadecatetraenoyl Coenzyme A [peroxisome] | several | - | EHHADH | -
Fatty Acid Beta Oxidation (C16:4->C14:3), Peroxisomal (No1) | CoA [peroxisome] + H2O [peroxisome] + NAD+ [peroxisome] + 2,7,10,13-Hexadecatetraenoyl Coenzyme A [peroxisome] + 1.5288e-07 prot_Q08426 [extracellular] + 1.5288e-07 prot_P09110 [extracellular] + 1.5288e-07 prot_P51659 [extracellular] -> acetyl-CoA [peroxisome] + H+ [peroxisome] + NADH [peroxisome] + 5,8,11-Tetradecatrienoyl Coenzyme A [peroxisome] | several | - | ACAA1 and EHHADH and HSD17B4 | -
Fatty Acid Beta Oxidation (C14:3->C12:3), Peroxisomal (No1) | CoA [peroxisome] + H2O [peroxisome] + NAD+ [peroxisome] + O2 [peroxisome] + 5,8,11-Tetradecatrienoyl Coenzyme A [peroxisome] + 1.5288e-07 prot_Q08426 [extracellular] + 1.5288e-07 prot_Q15067 [extracellular] + 1.5288e-07 prot_P09110 [extracellular] + 1.5288e-07 prot_P51659 [extracellular] -> acetyl-CoA [peroxisome] + H+ [peroxisome] + H2O2 [peroxisome] + NADH [peroxisome] + 3,6,9-Dodecatrienoyl Coenzyme A [peroxisome] | several | - | ACAA1 and EHHADH and HSD17B4 and ACOX1 | -
Isomerization (C12:3), Peroxisomal (arm) | 3,6,9-Dodecatrienoyl Coenzyme A -> pmet_FAOXC123x | peroxisome | - | EHHADH or ECI2 | -
Isomerization (C12:3), Peroxisomal (No1) | 1.5288e-07 prot_Q08426 [extracellular] + pmet_FAOXC123x [peroxisome] -> 2,6,9-Dodecatrienoyl Coenzyme A [peroxisome] | several | - | EHHADH | -
Fatty Acid Beta Oxidation (C12:3->C10:2), Peroxisomal (No1) | CoA [peroxisome] + H2O [peroxisome] + NAD+ [peroxisome] + 2,6,9-Dodecatrienoyl Coenzyme A [peroxisome] + 1.5288e-07 prot_Q08426 [extracellular] + 1.5288e-07 prot_P09110 [extracellular] + 1.5288e-07 prot_P51659 [extracellular] -> acetyl-CoA [peroxisome] + H+ [peroxisome] + NADH [peroxisome] + 4,7-Decadienoyl Coenzyme A [peroxisome] | several | - | ACAA1 and EHHADH and HSD17B4 | -
Fatty Acid Beta Oxidation (C10:2->C10:3), Peroxisomal (No1) | O2 [peroxisome] + 4,7-Decadienoyl Coenzyme A [peroxisome] + 12.8601 prot_Q15067 [extracellular] -> H2O2 [peroxisome] + 2,4,7-Decatrienoyl Coenzyme A [peroxisome] | several | - | ACOX1 | -
Fatty Acid Beta Oxidation (C10:3->C10:2), Peroxisomal (No1) | H+ [peroxisome] + NADPH [peroxisome] + 2,4,7-Decatrienoyl Coenzyme A [peroxisome] + 2.924e-05 prot_Q9NUI1 [extracellular] -> NADP+ [peroxisome] + 3,7-Decadienoyl Coenzyme A [peroxisome] | several | - | DECR2 | -
Isomerization (C10:2), Peroxisomal (arm) | 3,7-Decadienoyl Coenzyme A -> pmet_FAOXC102x | peroxisome | - | EHHADH or ECI2 | -
Isomerization (C10:2), Peroxisomal (No1) | 1.5288e-07 prot_Q08426 [extracellular] + pmet_FAOXC102x [peroxisome] -> 2,7-Decadienoyl Coenzyme A [peroxisome] | several | - | EHHADH | -
Fatty Acid Beta Oxidation (C10:2->C8:1), Peroxisomal (No1) | CoA [peroxisome] + H2O [peroxisome] + NAD+ [peroxisome] + 2,7-Decadienoyl Coenzyme A [peroxisome] + 1.5288e-07 prot_Q08426 [extracellular] + 1.5288e-07 prot_P09110 [extracellular] + 1.5288e-07 prot_P51659 [extracellular] -> acetyl-CoA [peroxisome] + H+ [peroxisome] + NADH [peroxisome] + 5-Octenoyl Coenzyme A [peroxisome] | several | - | ACAA1 and EHHADH and HSD17B4 | -
Fatty Acid Beta Oxidation (C8:1->C6:1), Peroxisomal (No1) | CoA [peroxisome] + H2O [peroxisome] + NAD+ [peroxisome] + O2 [peroxisome] + 5-Octenoyl Coenzyme A [peroxisome] + 1.5288e-07 prot_Q08426 [extracellular] + 1.5288e-07 prot_Q15067 [extracellular] + 1.5288e-07 prot_P09110 [extracellular] + 1.5288e-07 prot_P51659 [extracellular] -> acetyl-CoA [peroxisome] + H+ [peroxisome] + H2O2 [peroxisome] + NADH [peroxisome] + 3-Hexenoyl Coenzyme A [peroxisome] | several | - | ACAA1 and EHHADH and HSD17B4 and ACOX1 | -
Isomerization (C6:1), Peroxisomal (arm) | 3-Hexenoyl Coenzyme A -> pmet_FAOXC61x | peroxisome | - | EHHADH or ECI2 | -
Isomerization (C6:1), Peroxisomal (No1) | 1.5288e-07 prot_Q08426 [extracellular] + pmet_FAOXC61x [peroxisome] -> (2E)-hexenoyl-CoA [peroxisome] | several | - | EHHADH | -
Fatty Acid Beta Oxidation (C6:1->C4:0), Peroxisomal (No1) | (2E)-hexenoyl-CoA [peroxisome] + CoA [peroxisome] + H2O [peroxisome] + NAD+ [peroxisome] + 1.5288e-07 prot_Q08426 [extracellular] + 1.5288e-07 prot_P09110 [extracellular] + 1.5288e-07 prot_P51659 [extracellular] -> acetyl-CoA [peroxisome] + butyryl-CoA [peroxisome] + H+ [peroxisome] + NADH [peroxisome] | several | - | ACAA1 and EHHADH and HSD17B4 | -
Isomerization (C6:1), Peroxisomal (No2) | 1.0175e-05 prot_O75521 [extracellular] + pmet_FAOXC61x [peroxisome] -> (2E)-hexenoyl-CoA [peroxisome] | several | - | ECI2 | -
Isomerization (C10:2), Peroxisomal (No2) | 1.0175e-05 prot_O75521 [extracellular] + pmet_FAOXC102x [peroxisome] -> 2,7-Decadienoyl Coenzyme A [peroxisome] | several | - | ECI2 | -
Isomerization (C12:3), Peroxisomal (No2) | 1.0175e-05 prot_O75521 [extracellular] + pmet_FAOXC123x [peroxisome] -> 2,6,9-Dodecatrienoyl Coenzyme A [peroxisome] | several | - | ECI2 | -
Isomerization (C16:4), Peroxisomal (No2) | 1.0175e-05 prot_O75521 [extracellular] + pmet_FAOXC164x [peroxisome] -> 2,7,10,13-Hexadecatetraenoyl Coenzyme A [peroxisome] | several | - | ECI2 | -
Beta Oxidation of Long Chain Fatty Acid (No2) | 1.4172e-06 prot_Q15067 [extracellular] + 1.4172e-06 prot_P09110 [extracellular] + 1.4172e-06 prot_P51659 [extracellular] + pmet_FAOXC2051843x [peroxisome] -> acetyl-CoA [peroxisome] + H+ [peroxisome] + NADH [peroxisome] + (6Z,9Z,12Z,15Z)-octadecatetraenoyl-CoA [peroxisome] | several | - | ACAA1 and HSD17B4 and ACOX1 | -
Beta Oxidation of Long Chain Fatty Acid (No2) | 1.5288e-07 prot_Q08426 [extracellular] + 1.5288e-07 prot_Q15067 [extracellular] + 1.5288e-07 prot_P09110 [extracellular] + pmet_FAOXC2252053x [peroxisome] -> acetyl-CoA [peroxisome] + H+ [peroxisome] + H2O2 [peroxisome] + NADH [peroxisome] + (5Z,8Z,11Z,14Z,17Z)-eicosapentaenoyl-CoA [peroxisome] | several | - | ACAA1 and EHHADH and ACOX1 | -
Fatty Acid Beta Oxidation (C22:5->C22:6), Peroxisomal (No1) | (4Z,7Z,10Z,13Z,16Z)-docosapentaenoyl-CoA [peroxisome] + O2 [peroxisome] + 12.8601 prot_Q15067 [extracellular] -> H2O2 [peroxisome] + 2,4,7,10,13,16-Docosahexenoyl Coenzyme A [peroxisome] | several | - | ACOX1 | -
Fatty Acid Beta Oxidation (C22:6->C22:5), Peroxisomal (No1) | H+ [peroxisome] + NADPH [peroxisome] + 2,4,7,10,13,16-Docosahexenoyl Coenzyme A [peroxisome] + 2.924e-05 prot_Q9NUI1 [extracellular] -> NADP+ [peroxisome] + 3,7,10,13,16-Docosapentenoyl Coenzyme A [peroxisome] | several | - | DECR2 | -
Isomerization (C22:5), Peroxisomal (arm) | 3,7,10,13,16-Docosapentenoyl Coenzyme A -> pmet_FAOXC225x | peroxisome | - | EHHADH or ECI2 | -
Isomerization (C22:5), Peroxisomal (No1) | 1.5288e-07 prot_Q08426 [extracellular] + pmet_FAOXC225x [peroxisome] -> 2,7,10,13,16-Docosapentenoyl Coenzyme A [peroxisome] | several | - | EHHADH | -
Fatty Acid Beta Oxidation (C22:5->C20:4), Peroxisomal (No1) | CoA [peroxisome] + H2O [peroxisome] + NAD+ [peroxisome] + 2,7,10,13,16-Docosapentenoyl Coenzyme A [peroxisome] + 1.5288e-07 prot_Q08426 [extracellular] + 1.5288e-07 prot_P09110 [extracellular] + 1.5288e-07 prot_P51659 [extracellular] -> acetyl-CoA [peroxisome] + H+ [peroxisome] + NADH [peroxisome] + 5,8,11,14-Eicosatetraenoyl Coenzyme A [peroxisome] | several | - | ACAA1 and EHHADH and HSD17B4 | -
Fatty Acid Beta Oxidation (C20:4->C20:5), Peroxisomal (No1) | O2 [peroxisome] + 5,8,11,14-Eicosatetraenoyl Coenzyme A [peroxisome] + 12.8601 prot_Q15067 [extracellular] -> H2O2 [peroxisome] + 2,5,8,11,14-Eicosapentaenoyl Coenzyme A [peroxisome] | several | - | ACOX1 | -
Fatty Acid Beta Oxidation (C20:5->C18:4), Peroxisomal (No1) | CoA [peroxisome] + H2O [peroxisome] + NAD+ [peroxisome] + 2,5,8,11,14-Eicosapentaenoyl Coenzyme A [peroxisome] + 1.5288e-07 prot_Q08426 [extracellular] + 1.5288e-07 prot_P09110 [extracellular] + 1.5288e-07 prot_P51659 [extracellular] -> acetyl-CoA [peroxisome] + H+ [peroxisome] + NADH [peroxisome] + 3,6,9,12-Octadecatetraenoyl Coenzyme A [peroxisome] | several | - | ACAA1 and EHHADH and HSD17B4 | -
Isomerization (C18:4), Peroxisomal (arm) | 3,6,9,12-Octadecatetraenoyl Coenzyme A -> pmet_FAOXC184x | peroxisome | - | EHHADH or ECI2 | -
Isomerization (C18:4), Peroxisomal (No1) | 1.5288e-07 prot_Q08426 [extracellular] + pmet_FAOXC184x [peroxisome] -> 2,6,9,12-Octadecatetraenoyl Coenzyme A [peroxisome] | several | - | EHHADH | -
Fatty Acid Beta Oxidation (C18:4->C16:3), Peroxisomal (No1) | CoA [peroxisome] + H2O [peroxisome] + NAD+ [peroxisome] + 2,6,9,12-Octadecatetraenoyl Coenzyme A [peroxisome] + 1.5288e-07 prot_Q08426 [extracellular] + 1.5288e-07 prot_P09110 [extracellular] + 1.5288e-07 prot_P51659 [extracellular] -> acetyl-CoA [peroxisome] + H+ [peroxisome] + NADH [peroxisome] + 4,7,10-Hexadecatrienoyl Coenzyme A [peroxisome] | several | - | ACAA1 and EHHADH and HSD17B4 | -
Fatty Acid Beta Oxidation (C16:3->C16:4), Peroxisomal (No1) | O2 [peroxisome] + 4,7,10-Hexadecatrienoyl Coenzyme A [peroxisome] + 12.8601 prot_Q15067 [extracellular] -> H2O2 [peroxisome] + 2,4,7,10-Hexadecatetraenoyl Coenzyme A [peroxisome] | several | - | ACOX1 | -
Fatty Acid Beta Oxidation (C16:4->C16:3), Peroxisomal (No1) | H+ [peroxisome] + NADPH [peroxisome] + 2,4,7,10-Hexadecatetraenoyl Coenzyme A [peroxisome] + 2.924e-05 prot_Q9NUI1 [extracellular] -> NADP+ [peroxisome] + 3,7,10-Hexadecatrienoyl Coenzyme A [peroxisome] | several | - | DECR2 | -
Isomerization (C16:3), Peroxisomal (arm) | 3,7,10-Hexadecatrienoyl Coenzyme A -> pmet_FAOXC163x | peroxisome | - | EHHADH or ECI2 | -
Isomerization (C16:3), Peroxisomal (No1) | 1.5288e-07 prot_Q08426 [extracellular] + pmet_FAOXC163x [peroxisome] -> 2,7,10-Hexadecatrienoyl Coenzyme A [peroxisome] | several | - | EHHADH | -
Fatty Acid Beta Oxidation (C16:3->C14:2), Peroxisomal (No1) | CoA [peroxisome] + H2O [peroxisome] + NAD+ [peroxisome] + 2,7,10-Hexadecatrienoyl Coenzyme A [peroxisome] + 1.5288e-07 prot_Q08426 [extracellular] + 1.5288e-07 prot_P09110 [extracellular] + 1.5288e-07 prot_P51659 [extracellular] -> acetyl-CoA [peroxisome] + H+ [peroxisome] + NADH [peroxisome] + 5,8-Tetradecadienoyl Coenzyme A [peroxisome] | several | - | ACAA1 and EHHADH and HSD17B4 | -
Fatty Acid Beta Oxidation (C14:2->C12:2), Peroxisomal (No1) | CoA [peroxisome] + H2O [peroxisome] + NAD+ [peroxisome] + O2 [peroxisome] + 5,8-Tetradecadienoyl Coenzyme A [peroxisome] + 1.5288e-07 prot_Q08426 [extracellular] + 1.5288e-07 prot_Q15067 [extracellular] + 1.5288e-07 prot_P09110 [extracellular] + 1.5288e-07 prot_P51659 [extracellular] -> acetyl-CoA [peroxisome] + H+ [peroxisome] + H2O2 [peroxisome] + NADH [peroxisome] + 3,6-Dodecadienoyl Coenzyme A [peroxisome] | several | - | ACAA1 and EHHADH and HSD17B4 and ACOX1 | -
Isomerization (C12:2), Peroxisomal (arm) | 3,6-Dodecadienoyl Coenzyme A -> pmet_FAOXC122x | peroxisome | - | EHHADH or ECI2 | -
Isomerization (C12:2), Peroxisomal (No1) | 1.5288e-07 prot_Q08426 [extracellular] + pmet_FAOXC122x [peroxisome] -> 2,6-Dodecadienoyl Coenzyme A [peroxisome] | several | - | EHHADH | -
Fatty Acid Beta Oxidation (C12:2->C10:1), Peroxisomal (No1) | CoA [peroxisome] + H2O [peroxisome] + NAD+ [peroxisome] + 2,6-Dodecadienoyl Coenzyme A [peroxisome] + 1.5288e-07 prot_Q08426 [extracellular] + 1.5288e-07 prot_P09110 [extracellular] + 1.5288e-07 prot_P51659 [extracellular] -> 4-cis-decenoyl-CoA [peroxisome] + acetyl-CoA [peroxisome] + H+ [peroxisome] + NADH [peroxisome] | several | - | ACAA1 and EHHADH and HSD17B4 | -
RE1519X (arm) | 4-cis-decenoyl-CoA + FAD -> pmet_RE1519X | peroxisome | - | ACOX3 or ACOX1 | -
RE1519X (No1) | 12.8601 prot_O15254 [extracellular] + pmet_RE1519X [peroxisome] -> 2-trans-4-cis-decadienoyl-CoA [peroxisome] + FADH2 [peroxisome] | several | - | ACOX3 | -
Fatty Acid Beta Oxidation (C10:2->C10:1), Peroxisomal (No1) | 2-trans-4-cis-decadienoyl-CoA [peroxisome] + H+ [peroxisome] + NADPH [peroxisome] + 2.924e-05 prot_Q9NUI1 [extracellular] -> NADP+ [peroxisome] + trans-3-decenoyl-CoA [peroxisome] | several | - | DECR2 | -
RE1519X (reversible) (arm) | 2-trans-4-cis-decadienoyl-CoA + FADH2 -> pmet_RE1519X_REV | peroxisome | - | ACOX3 or ACOX1 | -
RE1519X (reversible) (No1) | 12.8601 prot_O15254 [extracellular] + pmet_RE1519X_REV [peroxisome] -> 4-cis-decenoyl-CoA [peroxisome] + FAD [peroxisome] | several | - | ACOX3 | -
Fatty Acid Beta Oxidation (C10:1->C10:2), Peroxisomal (No1) | 4-cis-decenoyl-CoA [peroxisome] + O2 [peroxisome] + 12.8601 prot_Q15067 [extracellular] -> 2-trans-4-cis-decadienoyl-CoA [peroxisome] + H2O2 [peroxisome] | several | - | ACOX1 | -
RE1519X (reversible) (No2) | 12.8601 prot_Q15067 [extracellular] + pmet_RE1519X_REV [peroxisome] -> 4-cis-decenoyl-CoA [peroxisome] + FAD [peroxisome] | several | - | ACOX1 | -
RE1519X (No2) | 12.8601 prot_Q15067 [extracellular] + pmet_RE1519X [peroxisome] -> 2-trans-4-cis-decadienoyl-CoA [peroxisome] + FADH2 [peroxisome] | several | - | ACOX1 | -
Isomerization (C12:2), Peroxisomal (No2) | 1.0175e-05 prot_O75521 [extracellular] + pmet_FAOXC122x [peroxisome] -> 2,6-Dodecadienoyl Coenzyme A [peroxisome] | several | - | ECI2 | -
Isomerization (C16:3), Peroxisomal (No2) | 1.0175e-05 prot_O75521 [extracellular] + pmet_FAOXC163x [peroxisome] -> 2,7,10-Hexadecatrienoyl Coenzyme A [peroxisome] | several | - | ECI2 | -
Isomerization (C18:4), Peroxisomal (No2) | 1.0175e-05 prot_O75521 [extracellular] + pmet_FAOXC184x [peroxisome] -> 2,6,9,12-Octadecatetraenoyl Coenzyme A [peroxisome] | several | - | ECI2 | -
Isomerization (C22:5), Peroxisomal (No2) | 1.0175e-05 prot_O75521 [extracellular] + pmet_FAOXC225x [peroxisome] -> 2,7,10,13,16-Docosapentenoyl Coenzyme A [peroxisome] | several | - | ECI2 | -
Beta Oxidation of Long Chain Fatty Acid (No2) | 1.5288e-07 prot_Q08426 [extracellular] + 1.5288e-07 prot_Q15067 [extracellular] + 1.5288e-07 prot_P09110 [extracellular] + pmet_FAOXC2452256x [peroxisome] -> (4Z,7Z,10Z,13Z,16Z)-docosapentaenoyl-CoA [peroxisome] + acetyl-CoA [peroxisome] + H+ [peroxisome] + H2O2 [peroxisome] + NADH [peroxisome] | several | - | ACAA1 and EHHADH and ACOX1 | -
Beta Oxidation of Long Chain Fatty Acid (arm) | (6Z,9Z,12Z,15Z,18Z,21Z)-tetracosahexaenoyl-CoA + CoA + H2O + NAD+ + O2 -> pmet_FAOXC246226x | peroxisome | - | (ACAA1 and HSD17B4 and ACOX1) or (ACAA1 and EHHADH and ACOX1) | -
Beta Oxidation of Long Chain Fatty Acid (No1) | 1.4172e-06 prot_Q15067 [extracellular] + 1.4172e-06 prot_P09110 [extracellular] + 1.4172e-06 prot_P51659 [extracellular] + pmet_FAOXC246226x [peroxisome] -> (4Z,7Z,10Z,13Z,16Z,19Z)-docosahexaenoyl-CoA [peroxisome] + acetyl-CoA [peroxisome] + H+ [peroxisome] + H2O2 [peroxisome] + NADH [peroxisome] | several | - | ACAA1 and HSD17B4 and ACOX1 | -
Beta Oxidation of Long Chain Fatty Acid (arm) | (4Z,7Z,10Z,13Z,16Z,19Z)-docosahexaenoyl-CoA + CoA + H2O + NAD+ -> pmet_FAOXC226205x | peroxisome | - | (ACAA1 and HSD17B4 and ACOX1) or (ACAA1 and EHHADH and ACOX1) | -
Beta Oxidation of Long Chain Fatty Acid (No1) | 1.4172e-06 prot_Q15067 [extracellular] + 1.4172e-06 prot_P09110 [extracellular] + 1.4172e-06 prot_P51659 [extracellular] + pmet_FAOXC226205x [peroxisome] -> acetyl-CoA [peroxisome] + H+ [peroxisome] + NADH [peroxisome] + (5Z,8Z,11Z,14Z,17Z)-eicosapentaenoyl-CoA [peroxisome] | several | - | ACAA1 and HSD17B4 and ACOX1 | -
Beta Oxidation of Long Chain Fatty Acid (No2) | 1.5288e-07 prot_Q08426 [extracellular] + 1.5288e-07 prot_Q15067 [extracellular] + 1.5288e-07 prot_P09110 [extracellular] + pmet_FAOXC226205x [peroxisome] -> acetyl-CoA [peroxisome] + H+ [peroxisome] + NADH [peroxisome] + (5Z,8Z,11Z,14Z,17Z)-eicosapentaenoyl-CoA [peroxisome] | several | - | ACAA1 and EHHADH and ACOX1 | -
Beta Oxidation of Long Chain Fatty Acid (No2) | 1.5288e-07 prot_Q08426 [extracellular] + 1.5288e-07 prot_Q15067 [extracellular] + 1.5288e-07 prot_P09110 [extracellular] + pmet_FAOXC246226x [peroxisome] -> (4Z,7Z,10Z,13Z,16Z,19Z)-docosahexaenoyl-CoA [peroxisome] + acetyl-CoA [peroxisome] + H+ [peroxisome] + H2O2 [peroxisome] + NADH [peroxisome] | several | - | ACAA1 and EHHADH and ACOX1 | -
Beta Oxidation of Long Chain Fatty Acid (arm) | CoA + H2O + hexacosanoyl-CoA + NAD+ + O2 -> pmet_FAOXC260240x | peroxisome | - | (ACAA1 and HSD17B4 and ACOX1) or (ACAA1 and EHHADH and ACOX1) | -
Beta Oxidation of Long Chain Fatty Acid (No1) | 1.4172e-06 prot_Q15067 [extracellular] + 1.4172e-06 prot_P09110 [extracellular] + 1.4172e-06 prot_P51659 [extracellular] + pmet_FAOXC260240x [peroxisome] -> acetyl-CoA [peroxisome] + H+ [peroxisome] + H2O2 [peroxisome] + NADH [peroxisome] + tetracosanoyl-CoA [peroxisome] | several | - | ACAA1 and HSD17B4 and ACOX1 | -
Beta Oxidation of Long Chain Fatty Acid (arm) | 2 CoA + 2 H2O + 2 NAD+ + 2 O2 + tetracosanoyl-CoA -> pmet_FAOXC240200x | peroxisome | - | (ACAA1 and HSD17B4 and ACOX1) or (ACAA1 and EHHADH and ACOX1) | -
Beta Oxidation of Long Chain Fatty Acid (No1) | 1.4172e-06 prot_Q15067 [extracellular] + 1.4172e-06 prot_P09110 [extracellular] + 1.4172e-06 prot_P51659 [extracellular] + pmet_FAOXC240200x [peroxisome] -> 2 acetyl-CoA [peroxisome] + eicosanoyl-CoA [peroxisome] + 2 H+ [peroxisome] + 2 H2O2 [peroxisome] + 2 NADH [peroxisome] | several | - | ACAA1 and HSD17B4 and ACOX1 | -
Beta Oxidation of Long Chain Fatty Acid (arm) | CoA + eicosanoyl-CoA + H2O + NAD+ + O2 -> pmet_FAOXC200180x | peroxisome | - | (ACAA1 and HSD17B4 and ACOX1) or (ACAA1 and EHHADH and ACOX1) | -
Beta Oxidation of Long Chain Fatty Acid (No1) | 1.4172e-06 prot_Q15067 [extracellular] + 1.4172e-06 prot_P09110 [extracellular] + 1.4172e-06 prot_P51659 [extracellular] + pmet_FAOXC200180x [peroxisome] -> acetyl-CoA [peroxisome] + H+ [peroxisome] + H2O2 [peroxisome] + NADH [peroxisome] + stearoyl-CoA [peroxisome] | several | - | ACAA1 and HSD17B4 and ACOX1 | -
Beta Oxidation of Long Chain Fatty Acid (arm) | CoA + H2O + NAD+ + O2 + stearoyl-CoA -> pmet_FAOXC180x | peroxisome | - | (ACAA1 and HSD17B4 and ACOX1) or (ACAA1 and EHHADH and ACOX1) | -
Beta Oxidation of Long Chain Fatty Acid (No1) | 1.4172e-06 prot_Q15067 [extracellular] + 1.4172e-06 prot_P09110 [extracellular] + 1.4172e-06 prot_P51659 [extracellular] + pmet_FAOXC180x [peroxisome] -> acetyl-CoA [peroxisome] + H+ [peroxisome] + H2O2 [peroxisome] + NADH [peroxisome] + palmitoyl-CoA [peroxisome] | several | - | ACAA1 and HSD17B4 and ACOX1 | -
Beta Oxidation of Long Chain Fatty Acid (No2) | 1.5288e-07 prot_Q08426 [extracellular] + 1.5288e-07 prot_Q15067 [extracellular] + 1.5288e-07 prot_P09110 [extracellular] + pmet_FAOXC180x [peroxisome] -> acetyl-CoA [peroxisome] + H+ [peroxisome] + H2O2 [peroxisome] + NADH [peroxisome] + palmitoyl-CoA [peroxisome] | several | - | ACAA1 and EHHADH and ACOX1 | -
Beta Oxidation of Long Chain Fatty Acid (No2) | 1.5288e-07 prot_Q08426 [extracellular] + 1.5288e-07 prot_Q15067 [extracellular] + 1.5288e-07 prot_P09110 [extracellular] + pmet_FAOXC200180x [peroxisome] -> acetyl-CoA [peroxisome] + H+ [peroxisome] + H2O2 [peroxisome] + NADH [peroxisome] + stearoyl-CoA [peroxisome] | several | - | ACAA1 and EHHADH and ACOX1 | -
Beta Oxidation of Long Chain Fatty Acid (No2) | 3.0575e-07 prot_Q08426 [extracellular] + 3.0575e-07 prot_Q15067 [extracellular] + 3.0575e-07 prot_P09110 [extracellular] + pmet_FAOXC240200x [peroxisome] -> 2 acetyl-CoA [peroxisome] + eicosanoyl-CoA [peroxisome] + 2 H+ [peroxisome] + 2 H2O2 [peroxisome] + 2 NADH [peroxisome] | several | - | ACAA1 and EHHADH and ACOX1 | -
Fatty Acid Beta Oxidation (C24->C22), Peroxisomal (No1) | CoA [peroxisome] + H2O [peroxisome] + NAD+ [peroxisome] + O2 [peroxisome] + tetracosanoyl-CoA [peroxisome] + 1.5288e-07 prot_Q08426 [extracellular] + 1.5288e-07 prot_Q15067 [extracellular] + 1.5288e-07 prot_P09110 [extracellular] + 1.5288e-07 prot_P51659 [extracellular] -> acetyl-CoA [peroxisome] + docosanoyl-CoA [peroxisome] + H+ [peroxisome] + H2O2 [peroxisome] + NADH [peroxisome] | several | - | ACAA1 and EHHADH and HSD17B4 and ACOX1 | -
Fatty Acid Beta Oxidation (C22->C20), Peroxisomal (No1) | CoA [peroxisome] + docosanoyl-CoA [peroxisome] + H2O [peroxisome] + NAD+ [peroxisome] + O2 [peroxisome] + 1.5288e-07 prot_Q08426 [extracellular] + 1.5288e-07 prot_Q15067 [extracellular] + 1.5288e-07 prot_P09110 [extracellular] + 1.5288e-07 prot_P51659 [extracellular] -> acetyl-CoA [peroxisome] + eicosanoyl-CoA [peroxisome] + H+ [peroxisome] + H2O2 [peroxisome] + NADH [peroxisome] | several | - | ACAA1 and EHHADH and HSD17B4 and ACOX1 | -
Beta Oxidation of Long Chain Fatty Acid (No2) | 1.5288e-07 prot_Q08426 [extracellular] + 1.5288e-07 prot_Q15067 [extracellular] + 1.5288e-07 prot_P09110 [extracellular] + pmet_FAOXC260240x [peroxisome] -> acetyl-CoA [peroxisome] + H+ [peroxisome] + H2O2 [peroxisome] + NADH [peroxisome] + tetracosanoyl-CoA [peroxisome] | several | - | ACAA1 and EHHADH and ACOX1 | -
Lecithin-Cholesterol Acyltransferase (No1) | cholesterol + PC-LD pool + 3.3102e-06 prot_P04180 -> cholesterol-ester pool + 2-lysolecithin pool | extracellular | - | LCAT | -
Long-Chain-Fatty-Acid---Coa Ligase (arm) | ATP + CoA + palmitolate -> pmet_r1251 | endoplasmic reticulum | - | ACSL4 or ACSL3 or ACSBG2 or SLC27A2 or ACSL1 or ACSL6 or ACSL5 | -
Long-Chain-Fatty-Acid---Coa Ligase (No1) | 0.0095785 prot_O60488 [extracellular] + pmet_r1251 [endoplasmic reticulum] -> AMP [endoplasmic reticulum] + PPi [endoplasmic reticulum] + (2E)-hexadecenoyl-CoA [endoplasmic reticulum] | several | - | ACSL4 | -
Long-Chain-Fatty-Acid---Coa Ligase (No2) | 0.0095785 prot_O95573 [extracellular] + pmet_r1251 [endoplasmic reticulum] -> AMP [endoplasmic reticulum] + PPi [endoplasmic reticulum] + (2E)-hexadecenoyl-CoA [endoplasmic reticulum] | several | - | ACSL3 | -
Long-Chain-Fatty-Acid---Coa Ligase (No3) | 0.0095785 prot_Q5FVE4 [extracellular] + pmet_r1251 [endoplasmic reticulum] -> AMP [endoplasmic reticulum] + PPi [endoplasmic reticulum] + (2E)-hexadecenoyl-CoA [endoplasmic reticulum] | several | - | ACSBG2 | -
Long-Chain-Fatty-Acid---Coa Ligase (No4) | 0.0095785 prot_O14975 [extracellular] + pmet_r1251 [endoplasmic reticulum] -> AMP [endoplasmic reticulum] + PPi [endoplasmic reticulum] + (2E)-hexadecenoyl-CoA [endoplasmic reticulum] | several | - | SLC27A2 | -
Long-Chain-Fatty-Acid---Coa Ligase (No5) | 0.0095785 prot_P33121 [extracellular] + pmet_r1251 [endoplasmic reticulum] -> AMP [endoplasmic reticulum] + PPi [endoplasmic reticulum] + (2E)-hexadecenoyl-CoA [endoplasmic reticulum] | several | - | ACSL1 | -
Long-Chain-Fatty-Acid---Coa Ligase (No6) | 0.0095785 prot_Q9UKU0 [extracellular] + pmet_r1251 [endoplasmic reticulum] -> AMP [endoplasmic reticulum] + PPi [endoplasmic reticulum] + (2E)-hexadecenoyl-CoA [endoplasmic reticulum] | several | - | ACSL6 | -
Long-Chain-Fatty-Acid---Coa Ligase (No7) | 0.0095785 prot_Q9ULC5 [extracellular] + pmet_r1251 [endoplasmic reticulum] -> AMP [endoplasmic reticulum] + PPi [endoplasmic reticulum] + (2E)-hexadecenoyl-CoA [endoplasmic reticulum] | several | - | ACSL5 | -
Long-Chain-Fatty-Acid---Coa Ligase (arm) | ATP + CoA + 8 H+ + stearidonic acid -> pmet_r1253 | endoplasmic reticulum | - | ACSL4 or ACSL3 or ACSBG2 or SLC27A2 or ACSL1 or ACSL6 or ACSL5 | -
Long-Chain-Fatty-Acid---Coa Ligase (No1) | 0.0095785 prot_O60488 [extracellular] + pmet_r1253 [endoplasmic reticulum] -> AMP [endoplasmic reticulum] + PPi [endoplasmic reticulum] + stearoyl-CoA [endoplasmic reticulum] | several | - | ACSL4 | -
Long-Chain-Fatty-Acid---Coa Ligase (No2) | 0.0095785 prot_O95573 [extracellular] + pmet_r1253 [endoplasmic reticulum] -> AMP [endoplasmic reticulum] + PPi [endoplasmic reticulum] + stearoyl-CoA [endoplasmic reticulum] | several | - | ACSL3 | -
Long-Chain-Fatty-Acid---Coa Ligase (No3) | 0.0095785 prot_Q5FVE4 [extracellular] + pmet_r1253 [endoplasmic reticulum] -> AMP [endoplasmic reticulum] + PPi [endoplasmic reticulum] + stearoyl-CoA [endoplasmic reticulum] | several | - | ACSBG2 | -
Long-Chain-Fatty-Acid---Coa Ligase (No4) | 0.0095785 prot_O14975 [extracellular] + pmet_r1253 [endoplasmic reticulum] -> AMP [endoplasmic reticulum] + PPi [endoplasmic reticulum] + stearoyl-CoA [endoplasmic reticulum] | several | - | SLC27A2 | -
Long-Chain-Fatty-Acid---Coa Ligase (No5) | 0.0095785 prot_P33121 [extracellular] + pmet_r1253 [endoplasmic reticulum] -> AMP [endoplasmic reticulum] + PPi [endoplasmic reticulum] + stearoyl-CoA [endoplasmic reticulum] | several | - | ACSL1 | -
Long-Chain-Fatty-Acid---Coa Ligase (No6) | 0.0095785 prot_Q9UKU0 [extracellular] + pmet_r1253 [endoplasmic reticulum] -> AMP [endoplasmic reticulum] + PPi [endoplasmic reticulum] + stearoyl-CoA [endoplasmic reticulum] | several | - | ACSL6 | -
Long-Chain-Fatty-Acid---Coa Ligase (No7) | 0.0095785 prot_Q9ULC5 [extracellular] + pmet_r1253 [endoplasmic reticulum] -> AMP [endoplasmic reticulum] + PPi [endoplasmic reticulum] + stearoyl-CoA [endoplasmic reticulum] | several | - | ACSL5 | -
Long-Chain-Fatty-Acid---Coa Ligase (arm) | ATP + CoA + linolenate -> pmet_r1259 | endoplasmic reticulum | - | ACSL4 or ACSL3 or ACSBG2 or SLC27A2 or ACSL1 or ACSL6 or ACSL5 | -
Long-Chain-Fatty-Acid---Coa Ligase (No1) | 0.0095785 prot_O60488 [extracellular] + pmet_r1259 [endoplasmic reticulum] -> AMP [endoplasmic reticulum] + gamma-linolenoyl-CoA [endoplasmic reticulum] + PPi [endoplasmic reticulum] | several | - | ACSL4 | -
RE3103R (arm) | gamma-linolenoyl-CoA + H+ + malonyl-CoA -> pmet_RE3103R | endoplasmic reticulum | - | ELOVL5 or ELOVL1 or ELOVL6 or ELOVL2 | -
RE3103R (No1) | 0.00010288 prot_Q9NYP7 [extracellular] + pmet_RE3103R [endoplasmic reticulum] -> CO2 [endoplasmic reticulum] + CoA [endoplasmic reticulum] + 3-oxo-dihomo-gamma-linolenoyl-CoA [endoplasmic reticulum] | several | - | ELOVL5 | -
RE3103R (No2) | 0.00010288 prot_Q9BW60 [extracellular] + pmet_RE3103R [endoplasmic reticulum] -> CO2 [endoplasmic reticulum] + CoA [endoplasmic reticulum] + 3-oxo-dihomo-gamma-linolenoyl-CoA [endoplasmic reticulum] | several | - | ELOVL1 | -
RE3103R (No3) | 0.00010288 prot_Q9H5J4 [extracellular] + pmet_RE3103R [endoplasmic reticulum] -> CO2 [endoplasmic reticulum] + CoA [endoplasmic reticulum] + 3-oxo-dihomo-gamma-linolenoyl-CoA [endoplasmic reticulum] | several | - | ELOVL6 | -
RE3103R (No4) | 0.00010288 prot_Q9NXB9 [extracellular] + pmet_RE3103R [endoplasmic reticulum] -> CO2 [endoplasmic reticulum] + CoA [endoplasmic reticulum] + 3-oxo-dihomo-gamma-linolenoyl-CoA [endoplasmic reticulum] | several | - | ELOVL2 | -
Long-Chain-Fatty-Acid---Coa Ligase (No2) | 0.0095785 prot_O95573 [extracellular] + pmet_r1259 [endoplasmic reticulum] -> AMP [endoplasmic reticulum] + gamma-linolenoyl-CoA [endoplasmic reticulum] + PPi [endoplasmic reticulum] | several | - | ACSL3 | -
Long-Chain-Fatty-Acid---Coa Ligase (No3) | 0.0095785 prot_Q5FVE4 [extracellular] + pmet_r1259 [endoplasmic reticulum] -> AMP [endoplasmic reticulum] + gamma-linolenoyl-CoA [endoplasmic reticulum] + PPi [endoplasmic reticulum] | several | - | ACSBG2 | -
Long-Chain-Fatty-Acid---Coa Ligase (No4) | 0.0095785 prot_O14975 [extracellular] + pmet_r1259 [endoplasmic reticulum] -> AMP [endoplasmic reticulum] + gamma-linolenoyl-CoA [endoplasmic reticulum] + PPi [endoplasmic reticulum] | several | - | SLC27A2 | -
Long-Chain-Fatty-Acid---Coa Ligase (No5) | 0.0095785 prot_P33121 [extracellular] + pmet_r1259 [endoplasmic reticulum] -> AMP [endoplasmic reticulum] + gamma-linolenoyl-CoA [endoplasmic reticulum] + PPi [endoplasmic reticulum] | several | - | ACSL1 | -
Long-Chain-Fatty-Acid---Coa Ligase (No6) | 0.0095785 prot_Q9UKU0 [extracellular] + pmet_r1259 [endoplasmic reticulum] -> AMP [endoplasmic reticulum] + gamma-linolenoyl-CoA [endoplasmic reticulum] + PPi [endoplasmic reticulum] | several | - | ACSL6 | -
Long-Chain-Fatty-Acid---Coa Ligase (No7) | 0.0095785 prot_Q9ULC5 [extracellular] + pmet_r1259 [endoplasmic reticulum] -> AMP [endoplasmic reticulum] + gamma-linolenoyl-CoA [endoplasmic reticulum] + PPi [endoplasmic reticulum] | several | - | ACSL5 | -
Long-Chain-Acyl Coenzyme A Dehydrogenase (arm) | 3-oxooleoyl-CoA + CoA -> pmet_r1481 | mitochondria | - | (HADHB and ACAA2) or (ACAA1 and HADHB) | -
Long-Chain-Acyl Coenzyme A Dehydrogenase (No1) | 1.8769e-05 prot_P42765 [extracellular] + 1.8769e-05 prot_P55084 [extracellular] + pmet_r1481 [mitochondria] -> acetyl-CoA [mitochondria] + palmitoleoyl-CoA [mitochondria] | several | - | HADHB and ACAA2 | -
Long-Chain-Acyl Coenzyme A Dehydrogenase (No2) | 1.8769e-05 prot_P55084 [extracellular] + 1.8769e-05 prot_P09110 [extracellular] + pmet_r1481 [mitochondria] -> acetyl-CoA [mitochondria] + palmitoleoyl-CoA [mitochondria] | several | - | ACAA1 and HADHB | -
Long-Chain-Fatty-Acid- Coenzyme A Ligase (arm) | ATP + CoA + palmitolate -> pmet_RE2912M | mitochondria | - | ACSL4 or ACSL3 or ACSL1 or ACSL6 or ACSL5 | -
Long-Chain-Fatty-Acid- Coenzyme A Ligase (No1) | 0.0095785 prot_O60488 [extracellular] + pmet_RE2912M [mitochondria] -> AMP [mitochondria] + palmitoleoyl-CoA [mitochondria] + PPi [mitochondria] | several | - | ACSL4 | -
Long-Chain-Fatty-Acid- Coenzyme A Ligase (No2) | 0.0095785 prot_O95573 [extracellular] + pmet_RE2912M [mitochondria] -> AMP [mitochondria] + palmitoleoyl-CoA [mitochondria] + PPi [mitochondria] | several | - | ACSL3 | -
Long-Chain-Fatty-Acid- Coenzyme A Ligase (No3) | 0.0095785 prot_P33121 [extracellular] + pmet_RE2912M [mitochondria] -> AMP [mitochondria] + palmitoleoyl-CoA [mitochondria] + PPi [mitochondria] | several | - | ACSL1 | -
Long-Chain-Fatty-Acid- Coenzyme A Ligase (No4) | 0.0095785 prot_Q9UKU0 [extracellular] + pmet_RE2912M [mitochondria] -> AMP [mitochondria] + palmitoleoyl-CoA [mitochondria] + PPi [mitochondria] | several | - | ACSL6 | -
Long-Chain-Fatty-Acid- Coenzyme A Ligase (No5) | 0.0095785 prot_Q9ULC5 [extracellular] + pmet_RE2912M [mitochondria] -> AMP [mitochondria] + palmitoleoyl-CoA [mitochondria] + PPi [mitochondria] | several | - | ACSL5 | -
Long-Chain-Fatty-Acid- Coenzyme A Ligase (arm) | ATP + CoA + palmitolate -> pmet_RE2912X | peroxisome | - | ACSL4 or ACSL3 or SLC27A2 or ACSL1 or ACSL6 or ACSL5 | -
Long-Chain-Fatty-Acid- Coenzyme A Ligase (No1) | 0.0095785 prot_O60488 [extracellular] + pmet_RE2912X [peroxisome] -> AMP [peroxisome] + palmitoleoyl-CoA [peroxisome] + PPi [peroxisome] | several | - | ACSL4 | -
RE2913X (arm) | FAD + palmitoleoyl-CoA -> pmet_RE2913X | peroxisome | - | ACOX3 or ACOX1 | -
RE2913X (No1) | 12.8601 prot_O15254 [extracellular] + pmet_RE2913X [peroxisome] -> FADH2 [peroxisome] + trans,cis-hexadeca-2,9-dienoyl-CoA [peroxisome] | several | - | ACOX3 | -
RE2913X (reversible) (arm) | FADH2 + trans,cis-hexadeca-2,9-dienoyl-CoA -> pmet_RE2913X_REV | peroxisome | - | ACOX3 or ACOX1 | -
RE2913X (reversible) (No1) | 12.8601 prot_O15254 [extracellular] + pmet_RE2913X_REV [peroxisome] -> FAD [peroxisome] + palmitoleoyl-CoA [peroxisome] | several | - | ACOX3 | -
RE2913X (reversible) (No2) | 12.8601 prot_Q15067 [extracellular] + pmet_RE2913X_REV [peroxisome] -> FAD [peroxisome] + palmitoleoyl-CoA [peroxisome] | several | - | ACOX1 | -
RE2913X (No2) | 12.8601 prot_Q15067 [extracellular] + pmet_RE2913X [peroxisome] -> FADH2 [peroxisome] + trans,cis-hexadeca-2,9-dienoyl-CoA [peroxisome] | several | - | ACOX1 | -
Long-Chain-Fatty-Acid- Coenzyme A Ligase (No2) | 0.0095785 prot_O95573 [extracellular] + pmet_RE2912X [peroxisome] -> AMP [peroxisome] + palmitoleoyl-CoA [peroxisome] + PPi [peroxisome] | several | - | ACSL3 | -
Long-Chain-Fatty-Acid- Coenzyme A Ligase (No3) | 0.0095785 prot_O14975 [extracellular] + pmet_RE2912X [peroxisome] -> AMP [peroxisome] + palmitoleoyl-CoA [peroxisome] + PPi [peroxisome] | several | - | SLC27A2 | -
Long-Chain-Fatty-Acid- Coenzyme A Ligase (No4) | 0.0095785 prot_P33121 [extracellular] + pmet_RE2912X [peroxisome] -> AMP [peroxisome] + palmitoleoyl-CoA [peroxisome] + PPi [peroxisome] | several | - | ACSL1 | -
Long-Chain-Fatty-Acid- Coenzyme A Ligase (No5) | 0.0095785 prot_Q9UKU0 [extracellular] + pmet_RE2912X [peroxisome] -> AMP [peroxisome] + palmitoleoyl-CoA [peroxisome] + PPi [peroxisome] | several | - | ACSL6 | -
Long-Chain-Fatty-Acid- Coenzyme A Ligase (No6) | 0.0095785 prot_Q9ULC5 [extracellular] + pmet_RE2912X [peroxisome] -> AMP [peroxisome] + palmitoleoyl-CoA [peroxisome] + PPi [peroxisome] | several | - | ACSL5 | -
Acyl Coenzyme A Oxidase (No1) | cis,cis-myristo-5,8-dienoyl-CoA [mitochondria] + O2 [mitochondria] + 12.8601 prot_Q15067 [extracellular] -> H2O2 [mitochondria] + trans-2-cis,cis-5,8-tetradecatrienoyl-CoA [mitochondria] | several | - | ACOX1 | -
RE3110R (arm) | (6Z,9Z,12Z,15Z)-octadecatetraenoyl-CoA + H+ + malonyl-CoA -> pmet_RE3110R | endoplasmic reticulum | - | ELOVL5 or ELOVL1 or ELOVL6 or ELOVL2 | -
RE3110R (No1) | 0.00010288 prot_Q9NYP7 [extracellular] + pmet_RE3110R [endoplasmic reticulum] -> CO2 [endoplasmic reticulum] + CoA [endoplasmic reticulum] + 3-keto-eicosa-8,11,14,17-all-cis-tetraenoyl-CoA [endoplasmic reticulum] | several | - | ELOVL5 | -
RE3112R (No1) | H+ [endoplasmic reticulum] + NADPH [endoplasmic reticulum] + 3-keto-eicosa-8,11,14,17-all-cis-tetraenoyl-CoA [endoplasmic reticulum] + 3.8052e-06 prot_Q9BW60 [extracellular] -> NADP+ [endoplasmic reticulum] + 3(S)-hydroxy-all-cis-8,11,14,17-eicosatetraenoyl-CoA [endoplasmic reticulum] | several | - | ELOVL1 | -
RE3113R (No1) | 3(S)-hydroxy-all-cis-8,11,14,17-eicosatetraenoyl-CoA [endoplasmic reticulum] + 1.4172e-07 prot_Q9BW60 [extracellular] -> H2O [endoplasmic reticulum] + eicosa-(2E,8Z,11Z,14Z,17Z)-pentaenoyl-CoA [endoplasmic reticulum] | several | - | ELOVL1 | -
RE3106R (No1) | H+ [endoplasmic reticulum] + NADPH [endoplasmic reticulum] + eicosa-(2E,8Z,11Z,14Z,17Z)-pentaenoyl-CoA [endoplasmic reticulum] + 3.8052e-06 prot_Q9BW60 [extracellular] -> (8Z,11Z,14Z,17Z)-eicosatetraenoyl-CoA [endoplasmic reticulum] + NADP+ [endoplasmic reticulum] | several | - | ELOVL1 | -
RE3170R (arm) | (8Z,11Z,14Z,17Z)-eicosatetraenoyl-CoA + H+ + malonyl-CoA -> pmet_RE3170R | endoplasmic reticulum | - | ELOVL5 or ELOVL1 or ELOVL6 or ELOVL2 | -
RE3170R (No1) | 0.00010288 prot_Q9NYP7 [extracellular] + pmet_RE3170R [endoplasmic reticulum] -> CO2 [endoplasmic reticulum] + CoA [endoplasmic reticulum] + 3-oxo-docosa-10,13,16,19-all-cis-tetraenoyl-CoA [endoplasmic reticulum] | several | - | ELOVL5 | -
RE3171R (No1) | H+ [endoplasmic reticulum] + NADPH [endoplasmic reticulum] + 3-oxo-docosa-10,13,16,19-all-cis-tetraenoyl-CoA [endoplasmic reticulum] + 3.8052e-06 prot_Q9BW60 [extracellular] -> NADP+ [endoplasmic reticulum] + 3(S)-hydroxy-docosa-10,13,16,19-all-cis-tetraenoyl-CoA [endoplasmic reticulum] | several | - | ELOVL1 | -
RE3172R (No1) | 3(S)-hydroxy-docosa-10,13,16,19-all-cis-tetraenoyl-CoA [endoplasmic reticulum] + 1.4172e-07 prot_Q9BW60 [extracellular] -> H2O [endoplasmic reticulum] + trans,cis,cis,cis,cis-2,10,13,16,19-docosapentaenoyl-CoA [endoplasmic reticulum] | several | - | ELOVL1 | -
RE3169R (No1) | H+ [endoplasmic reticulum] + NADPH [endoplasmic reticulum] + trans,cis,cis,cis,cis-2,10,13,16,19-docosapentaenoyl-CoA [endoplasmic reticulum] + 3.8052e-06 prot_Q9BW60 [extracellular] -> 10,13,16,19-docosatetraenoyl-CoA [endoplasmic reticulum] + NADP+ [endoplasmic reticulum] | several | - | ELOVL1 | -
RE3174R (arm) | 10,13,16,19-docosatetraenoyl-CoA + H+ + malonyl-CoA -> pmet_RE3174R | endoplasmic reticulum | - | ELOVL5 or ELOVL1 or ELOVL6 or ELOVL2 | -
RE3174R (No1) | 0.00010288 prot_Q9NYP7 [extracellular] + pmet_RE3174R [endoplasmic reticulum] -> CO2 [endoplasmic reticulum] + CoA [endoplasmic reticulum] + 3-oxo-tetracosa-12,15,18,21-all-cis-tetraenoyl-CoA [endoplasmic reticulum] | several | - | ELOVL5 | -